Pathway: Metabolic pathways - Corynebacterium coyleae (part 3 of 5)
KEGG pathway ccoy01100
Organism: Corynebacterium coyleae (Prokaryotes > Bacteria > Actinomycetota > Corynebacterium)
The steps and any description are KEGG's general ones. This genome's genes are matched to them by orthology.

## Proline degradation, proline => glutamate (module M00970, complete in this genome)
(2) (S)-1-Pyrroline-5-carboxylate <=> L-Glutamate 5-semialdehyde. L-Glutamate 5-semialdehyde <=> (S)-1-Pyrroline-5-carboxylate + H2O (R03314). Non-enzymatic.
(3) L-Glutamate 5-semialdehyde <=> L-Glutamate. L-Glutamate 5-semialdehyde + NADP+ + H2O <=> L-Glutamate + NADPH + H+ (R13148, EC 1.2.1.88). Catalysed by RHH-type transcriptional regulator, proline utilization regulon repressor / proline dehydrogenase / delta 1-pyrroline-5-carboxylate dehydrogenase: putA.

## UDP-ManNAcA biosynthesis, UDP-GlcNAc => UDP-ManNAcA (module M01014, complete in this genome)
(1) UDP-N-acetyl-alpha-D-glucosamine <=> UDP-N-acetyl-D-mannosamine (R00420, EC 5.1.3.14). Catalysed by UDP-N-acetylglucosamine 2-epimerase (non-hydrolysing): mnaA (CCOY_08905).
(2) UDP-N-acetyl-D-mannosamine <=> UDP-N-acetyl-D-mannosaminouronate. UDP-N-acetyl-D-mannosamine + 2 NAD+ + H2O <=> UDP-N-acetyl-D-mannosaminouronate + 2 NADH + 2 H+ (R03317, EC 1.1.1.336). Catalysed by UDP-N-acetyl-D-mannosaminuronic acid dehydrogenase: wbpA2 (CCOY_08870).

## UDP-Galf biosynthesis, UDP-Glc => UDP-Galf (module M01004, complete in this genome)
(1) UDP-glucose <=> UDP-alpha-D-galactose (R00291, EC 5.1.3.2). Catalysed by UDP-glucose 4-epimerase: galE1 (CCOY_01340), galE2 (CCOY_07285).
(2) UDP-alpha-D-galactose <=> UDP-alpha-D-galactofuranose (R00505, EC 5.4.99.9). Catalysed by UDP-galactopyranose mutase: glf (CCOY_11250).

## Heme biosynthesis, plants and bacteria, glutamate => heme (module M00121, partly present)
(1) L-Glutamate <=> L-Glutamyl-tRNA(Glu). tRNA(Glu) + L-Glutamate + ATP <=> L-Glutamyl-tRNA(Glu) + Diphosphate + AMP (R05578, EC 6.1.1.17). Catalysed by glutamyl-tRNA synthetase: gltX1 (CCOY_00610), gltX2 (CCOY_05735).
(2) L-Glutamyl-tRNA(Glu) <=> (S)-4-Amino-5-oxopentanoate. Reaction R04109 (hemA), as in step 1 of module M00926.
(3) (S)-4-Amino-5-oxopentanoate <=> 5-Aminolevulinate. Reaction R02272 (hemL2), as in step 2 of module M00926.
(4) 5-Aminolevulinate <=> Porphobilinogen. Reaction R00036 (hemB), as in step 3 of module M00926.
(5) Porphobilinogen <=> Hydroxymethylbilane. Reaction R00084 (hemC), as in step 4 of module M00926.
(6) Hydroxymethylbilane <=> Uroporphyrinogen III. Reaction R03165 (cysG), as in step 5 of module M00926.
(7) Uroporphyrinogen III <=> Coproporphyrinogen III. Reaction R03197 (hemE), as in step 6 of module M00926.
(8) Coproporphyrinogen III <=> Protoporphyrinogen IX. Reaction R03220 or R06895. No gene is listed for this step.
(9) Protoporphyrinogen IX <=> Protoporphyrin. Protoporphyrinogen IX + 3 Oxygen <=> Protoporphyrin + 3 Hydrogen peroxide (R03222, EC 1.3.3.4). Catalysed by protoporphyrinogen/coproporphyrinogen III oxidase: hemY.
(10) Protoporphyrin <=> Heme. Protoporphyrin + Fe2+ <=> Heme + 2 H+ (R00310, EC 4.98.1.1). Catalysed by protoporphyrin/coproporphyrin ferrochelatase: hemH.

## Riboflavin biosynthesis, plants and bacteria, GTP => riboflavin/FMN/FAD (module M00125, partly present)
(1) GTP <=> 2,5-Diamino-6-(5-phospho-D-ribosylamino)pyrimidin-4(3H)-one. GTP + 4 H2O <=> Formate + 2,5-Diamino-6-(5-phospho-D-ribosylamino)pyrimidin-4(3H)-one + 2 Orthophosphate (R00425, EC 3.5.4.25). Catalysed by 3,4-dihydroxy 2-butanone 4-phosphate synthase / GTP cyclohydrolase II: ribBA (CCOY_06800).
(2) 2,5-Diamino-6-(5-phospho-D-ribosylamino)pyrimidin-4(3H)-one <=> 5-Amino-6-(5'-phosphoribosylamino)uracil. 2,5-Diamino-6-(5-phospho-D-ribosylamino)pyrimidin-4(3H)-one + H2O <=> 5-Amino-6-(5'-phosphoribosylamino)uracil + Ammonia (R03459, EC 3.5.4.26). Catalysed by diaminohydroxyphosphoribosylaminopyrimidine deaminase / 5-amino-6-(5-phosphoribosylamino)uracil reductase: ribD (CCOY_06810).
(3) 5-Amino-6-(5'-phosphoribosylamino)uracil <=> 5-Amino-6-(5'-phospho-D-ribitylamino)uracil. 5-Amino-6-(5'-phospho-D-ribitylamino)uracil + NADP+ <=> 5-Amino-6-(5'-phosphoribosylamino)uracil + NADPH + H+ (R03458, EC 1.1.1.193). Catalysed by diaminohydroxyphosphoribosylaminopyrimidine deaminase / 5-amino-6-(5-phosphoribosylamino)uracil reductase: ribD.
(4) 5-Amino-6-(5'-phospho-D-ribitylamino)uracil <=> 5-Amino-6-(1-D-ribitylamino)uracil. Reaction R07280. No gene is listed for this step.
(5) New starting compound: D-Ribulose 5-phosphate <=> L-3,4-Dihydroxybutan-2-one 4-phosphate. D-Ribulose 5-phosphate <=> L-3,4-Dihydroxybutan-2-one 4-phosphate + Formate (R07281, EC 4.1.99.12). Catalysed by 3,4-dihydroxy 2-butanone 4-phosphate synthase / GTP cyclohydrolase II: ribBA.
(6) 5-Amino-6-(1-D-ribitylamino)uracil + L-3,4-Dihydroxybutan-2-one 4-phosphate <=> 6,7-Dimethyl-8-(D-ribityl)lumazine. 5-Amino-6-(1-D-ribitylamino)uracil + L-3,4-Dihydroxybutan-2-one 4-phosphate <=> 6,7-Dimethyl-8-(D-ribityl)lumazine + 2 H2O + Orthophosphate (R04457, EC 2.5.1.78). Catalysed by 6,7-dimethyl-8-ribityllumazine synthase: ribH (CCOY_06795).
(7) 6,7-Dimethyl-8-(D-ribityl)lumazine <=> Riboflavin. 2 6,7-Dimethyl-8-(D-ribityl)lumazine <=> Riboflavin + 5-Amino-6-(1-D-ribitylamino)uracil (R00066, EC 2.5.1.9). Catalysed by riboflavin synthase: ribE (CCOY_06805).
(8) Riboflavin <=> FMN. ATP + Riboflavin <=> ADP + FMN (R00549, EC 2.7.1.26). Catalysed by riboflavin kinase / FMN adenylyltransferase: ribF (CCOY_07595).
(9) FMN <=> FAD. ATP + FMN <=> Diphosphate + FAD (R00161, EC 2.7.7.2). Catalysed by riboflavin kinase / FMN adenylyltransferase: ribF.

## C5 isoprenoid biosynthesis, non-mevalonate pathway (module M00096, partly present)
(1) D-Glyceraldehyde 3-phosphate + Pyruvate <=> 1-Deoxy-D-xylulose 5-phosphate. Pyruvate + D-Glyceraldehyde 3-phosphate <=> 1-Deoxy-D-xylulose 5-phosphate + CO2 (R05636, EC 2.2.1.7). Catalysed by 1-deoxy-D-xylulose-5-phosphate synthase: dxs (CCOY_07205).
(2) 1-Deoxy-D-xylulose 5-phosphate <=> 2-C-Methyl-D-erythritol 4-phosphate. 2-C-Methyl-D-erythritol 4-phosphate + NADP+ <=> 1-Deoxy-D-xylulose 5-phosphate + NADPH + H+ (R05688, EC 1.1.1.267). Catalysed by 1-deoxy-D-xylulose-5-phosphate reductoisomerase: dxr (CCOY_07760).
(3) 2-C-Methyl-D-erythritol 4-phosphate <=> 4-(Cytidine 5'-diphospho)-2-C-methyl-D-erythritol. 2-C-Methyl-D-erythritol 4-phosphate + CTP <=> 4-(Cytidine 5'-diphospho)-2-C-methyl-D-erythritol + Diphosphate (R05633, EC 2.7.7.60). Catalysed by 2-C-methyl-D-erythritol 4-phosphate cytidylyltransferase: ispD (CCOY_10185).
(4) 4-(Cytidine 5'-diphospho)-2-C-methyl-D-erythritol <=> 2-Phospho-4-(cytidine 5'-diphospho)-2-C-methyl-D-erythritol. 4-(Cytidine 5'-diphospho)-2-C-methyl-D-erythritol + ATP <=> 2-Phospho-4-(cytidine 5'-diphospho)-2-C-methyl-D-erythritol + ADP (R05634, EC 2.7.1.148). Catalysed by 4-diphosphocytidyl-2-C-methyl-D-erythritol kinase: ispE (CCOY_04190).
(5) 2-Phospho-4-(cytidine 5'-diphospho)-2-C-methyl-D-erythritol <=> 2-C-Methyl-D-erythritol 2,4-cyclodiphosphate. 2-Phospho-4-(cytidine 5'-diphospho)-2-C-methyl-D-erythritol <=> 2-C-Methyl-D-erythritol 2,4-cyclodiphosphate + CMP (R05637, EC 4.6.1.12). Catalysed by 2-C-methyl-D-erythritol 2,4-cyclodiphosphate synthase: ispF (CCOY_10175).
(6) 2-C-Methyl-D-erythritol 2,4-cyclodiphosphate <=> 1-Hydroxy-2-methyl-2-butenyl 4-diphosphate. 2-C-Methyl-D-erythritol 2,4-cyclodiphosphate + 2 Reduced ferredoxin <=> 1-Hydroxy-2-methyl-2-butenyl 4-diphosphate + H2O + 2 Oxidized ferredoxin (R08689, EC 1.17.7.1). Catalysed by (E)-4-hydroxy-3-methylbut-2-enyl-diphosphate synthase: ispG (CCOY_07750). Alternatively: 1-Hydroxy-2-methyl-2-butenyl 4-diphosphate + H2O + Oxidized flavodoxin <=> 2-C-Methyl-D-erythritol 2,4-cyclodiphosphate + Reduced flavodoxin (R10859, EC 1.17.7.3). Catalysed by (E)-4-hydroxy-3-methylbut-2-enyl-diphosphate synthase: ispG.
(7) 1-Hydroxy-2-methyl-2-butenyl 4-diphosphate <=> Isopentenyl diphosphate. 1-Hydroxy-2-methyl-2-butenyl 4-diphosphate + 2 Reduced ferredoxin + 2 H+ <=> Isopentenyl diphosphate + 2 Oxidized ferredoxin + H2O (R05884, EC 1.17.7.4). Catalysed by 4-hydroxy-3-methylbut-2-en-1-yl diphosphate reductase: ispH (CCOY_04605).
(8) Isopentenyl diphosphate <=> Dimethylallyl diphosphate. Reaction R01123. No gene is listed for this step.

## Reductive citrate cycle (Arnon-Buchanan cycle) (module M00173, partly present)
(1) Acetyl-CoA <=> Pyruvate. Reaction R01196 or R10866. No gene is listed for this step.
(2) Pyruvate <=> Phosphoenolpyruvate. Reaction R00199 or R00206. No gene is listed for this step.
(3) Phosphoenolpyruvate <=> Oxaloacetate. Orthophosphate + Oxaloacetate <=> H2O + Phosphoenolpyruvate + CO2 (R00345, EC 4.1.1.31). Catalysed by phosphoenolpyruvate carboxylase: ppc (CCOY_02500).
- Alternative to steps 2-3: Pyruvate <=> Oxaloacetate. ATP + Pyruvate + HCO3- <=> ADP + Orthophosphate + Oxaloacetate (R00344, EC 6.4.1.1). Catalysed by pyruvate carboxylase: cfiB (CCOY_02690).
(4) Oxaloacetate <=> (S)-Malate. Reaction R00342 (mdh), as in step 10 of module M00009.
(5) (S)-Malate <=> Fumarate. Reaction R01082 (fumC), as in step 9 of module M00009.
(6) Fumarate <=> Succinate. Reaction R02164 (frdA, frdB, CCOY_01070), as in step 8 of module M00009.
(7) Succinate <=> Succinyl-CoA. Reaction R00405. No gene is listed for this step.
(8) Succinyl-CoA <=> 2-Oxoglutarate. Reaction R01197. No gene is listed for this step.
(9) 2-Oxoglutarate <=> Isocitrate. Reaction R00267 (icd), as in step 3 of module M00009.
(10) Isocitrate <=> cis-Aconitate. Reaction R01900 (acn), as in step 2 of module M00009.
(11) cis-Aconitate <=> Citrate. Reaction R01325 (acn), as in step 2 of module M00009.
(12) Citrate <=> (3S)-Citryl-CoA. Reaction R01322. No gene is listed for this step.
(13) (3S)-Citryl-CoA <=> Oxaloacetate + Acetyl-CoA. Reaction R00354. No gene is listed for this step.

## Menaquinone biosynthesis, chorismate (+ polyprenyl-PP) => menaquinol (module M00116, partly present)
(1) Chorismate <=> Isochorismate (R01717, EC 5.4.4.2). Catalysed by isochorismate synthase: dhbC (CCOY_05725).
(2) Isochorismate <=> 2-Succinyl-5-enolpyruvyl-6-hydroxy-3-cyclohexene-1-carboxylate. Isochorismate + 2-Oxoglutarate <=> 2-Succinyl-5-enolpyruvyl-6-hydroxy-3-cyclohexene-1-carboxylate + CO2 (R08165, EC 2.2.1.9). Catalysed by 2-succinyl-5-enolpyruvyl-6-hydroxy-3-cyclohexene-1-carboxylate synthase: menD (CCOY_01740).
(3) 2-Succinyl-5-enolpyruvyl-6-hydroxy-3-cyclohexene-1-carboxylate <=> (1R,6R)-6-Hydroxy-2-succinylcyclohexa-2,4-diene-1-carboxylate. Reaction R08166. No gene is listed for this step.
(4) (1R,6R)-6-Hydroxy-2-succinylcyclohexa-2,4-diene-1-carboxylate <=> 2-Succinylbenzoate. 2-Succinylbenzoate + H2O <=> (1R,6R)-6-Hydroxy-2-succinylcyclohexa-2,4-diene-1-carboxylate (R04031, EC 4.2.1.113). Catalysed by o-succinylbenzoate synthase: CCOY_01725.
(5) 2-Succinylbenzoate <=> 2-Succinylbenzoyl-CoA. ATP + 2-Succinylbenzoate + CoA <=> AMP + Diphosphate + 2-Succinylbenzoyl-CoA (R04030, EC 6.2.1.26). Catalysed by o-succinylbenzoate---CoA ligase: menE (CCOY_01660).
(6) 2-Succinylbenzoyl-CoA <=> 1,4-Dihydroxy-2-naphthoyl-CoA. 2-Succinylbenzoyl-CoA <=> 1,4-Dihydroxy-2-naphthoyl-CoA + H2O (R07263, EC 4.1.3.36). Catalysed by naphthoate synthase: menB (CCOY_01700).
(7) 1,4-Dihydroxy-2-naphthoyl-CoA <=> 1,4-Dihydroxy-2-naphthoate. Reaction R07262. No gene is listed for this step.
(8) 1,4-Dihydroxy-2-naphthoate + all-trans-Polyprenyl diphosphate <=> Demethylmenaquinol. all-trans-Polyprenyl diphosphate + 1,4-Dihydroxy-2-naphthoate <=> Demethylmenaquinol + Diphosphate + CO2 (R10757, EC 2.5.1.74). Catalysed by 1,4-dihydroxy-2-naphthoate polyprenyltransferase: menA (CCOY_01380).
(9) Demethylmenaquinol <=> Menaquinol. Demethylmenaquinol + S-Adenosyl-L-methionine <=> Menaquinol + S-Adenosyl-L-homocysteine (R09736, EC 2.1.1.163). Catalysed by demethylmenaquinone methyltransferase / 2-methoxy-6-polyprenyl-1,4-benzoquinol methylase: ubiE (CCOY_01775).

## Shikimate pathway, phosphoenolpyruvate + erythrose-4P => chorismate (module M00022, partly present)
(1) Phosphoenolpyruvate + D-Erythrose 4-phosphate <=> 2-Dehydro-3-deoxy-D-arabino-heptonate 7-phosphate. Phosphoenolpyruvate + D-Erythrose 4-phosphate + H2O <=> 2-Dehydro-3-deoxy-D-arabino-heptonate 7-phosphate + Orthophosphate (R01826, EC 2.5.1.54). Catalysed by 3-deoxy-7-phosphoheptulonate synthase: aroG (CCOY_08290).
(2) 2-Dehydro-3-deoxy-D-arabino-heptonate 7-phosphate <=> 3-Dehydroquinate. 2-Dehydro-3-deoxy-D-arabino-heptonate 7-phosphate <=> 3-Dehydroquinate + Orthophosphate (R03083, EC 4.2.3.4). Catalysed by 3-dehydroquinate synthase: aroB (CCOY_06945).
(3) 3-Dehydroquinate <=> 3-Dehydroshikimate. 3-Dehydroquinate <=> 3-Dehydroshikimate + H2O (R03084, EC 4.2.1.10). Catalysed by 3-dehydroquinate dehydratase II: aroQ (CCOY_06940).
(4) 3-Dehydroshikimate <=> Shikimate. Reaction R02413. No gene is listed for this step.
(5) Shikimate <=> Shikimate 3-phosphate. ATP + Shikimate <=> ADP + Shikimate 3-phosphate (R02412, EC 2.7.1.71). Catalysed by shikimate kinase: aroK (CCOY_06950).
(6) Shikimate 3-phosphate <=> 5-O-(1-Carboxyvinyl)-3-phosphoshikimate. Phosphoenolpyruvate + Shikimate 3-phosphate <=> Orthophosphate + 5-O-(1-Carboxyvinyl)-3-phosphoshikimate (R03460, EC 2.5.1.19). Catalysed by 3-phosphoshikimate 1-carboxyvinyltransferase: aroA (CCOY_02935).
(7) 5-O-(1-Carboxyvinyl)-3-phosphoshikimate <=> Chorismate. 5-O-(1-Carboxyvinyl)-3-phosphoshikimate <=> Chorismate + Orthophosphate (R01714, EC 4.2.3.5). Catalysed by chorismate synthase: aroC (CCOY_06955).

## De novo pyrimidine biosynthesis, glutamine (+ PRPP) => UMP (module M00051, partly present)
(1) L-Glutamine <=> Carbamoyl phosphate. 2 ATP + L-Glutamine + HCO3- + H2O <=> 2 ADP + Orthophosphate + L-Glutamate + Carbamoyl phosphate (R00575, EC 6.3.5.5). Catalysed by carbamoyl-phosphate synthase large subunit: carB (CCOY_06885).
(2) Carbamoyl phosphate <=> N-Carbamoyl-L-aspartate. Carbamoyl phosphate + L-Aspartate <=> Orthophosphate + N-Carbamoyl-L-aspartate (R01397, EC 2.1.3.2). Catalysed by aspartate carbamoyltransferase catalytic subunit: pyrB (CCOY_06900).
(3) N-Carbamoyl-L-aspartate <=> (S)-Dihydroorotate. (S)-Dihydroorotate + H2O <=> N-Carbamoyl-L-aspartate (R01993, EC 3.5.2.3). Catalysed by dihydroorotase: pyrC (CCOY_06895).
(4) (S)-Dihydroorotate <=> Orotate. (S)-Dihydroorotate + Quinone <=> Orotate + Hydroquinone (R01868, EC 1.3.5.2). Catalysed by dihydroorotate dehydrogenase: pyrD (CCOY_06515).
(5) Orotate + 5-Phospho-alpha-D-ribose 1-diphosphate <=> Orotidine 5'-phosphate. Orotidine 5'-phosphate + Diphosphate <=> Orotate + 5-Phospho-alpha-D-ribose 1-diphosphate (R01870, EC 2.4.2.10). Catalysed by orotate phosphoribosyltransferase: pyrE (CCOY_10705).
(6) Orotidine 5'-phosphate <=> UMP. Orotidine 5'-phosphate <=> UMP + CO2 (R00965, EC 4.1.1.23). Catalysed by orotidine-5'-phosphate decarboxylase: CCOY_06880.

## Thiamine biosynthesis, prokaryotes, AIR (+ DXP/glycine) => TMP/TPP (module M00895, partly present)
(1) Sulfur-carrier protein <=> Adenylyl-[sulfur-carrier protein]. Reaction R07459. No gene is listed for this step.
(2) Adenylyl-[sulfur-carrier protein] <=> Thiocarboxy-[sulfur-carrier protein]. Reaction R07461. No gene is listed for this step.
(3) New starting compound: Glycine <=> Iminoglycine. Glycine + Oxygen <=> Iminoglycine + Hydrogen peroxide (R07463, EC 1.4.3.19). Catalysed by glycine oxidase: hcnC (CCOY_03300).
(4) 1-Deoxy-D-xylulose 5-phosphate + Iminoglycine + Thiocarboxy-[sulfur-carrier protein] <=> 2-[(2R,5Z)-2-Carboxy-4-methylthiazol-5(2H)-ylidene]ethyl phosphate. 1-Deoxy-D-xylulose 5-phosphate + Iminoglycine + Thiocarboxy-[sulfur-carrier protein] <=> 2-[(2R,5Z)-2-Carboxy-4-methylthiazol-5(2H)-ylidene]ethyl phosphate + Sulfur-carrier protein + 2 H2O (R10247, EC 2.8.1.10). Catalysed by thiazole synthase: thiG (CCOY_03290).
(5) 2-[(2R,5Z)-2-Carboxy-4-methylthiazol-5(2H)-ylidene]ethyl phosphate <=> 2-(2-Carboxy-4-methylthiazol-5-yl)ethyl phosphate. Reaction R09977. No gene is listed for this step.
(6) New starting compound: Aminoimidazole ribotide <=> 4-Amino-2-methyl-5-(phosphooxymethyl)pyrimidine. Aminoimidazole ribotide + S-Adenosyl-L-methionine <=> 4-Amino-2-methyl-5-(phosphooxymethyl)pyrimidine + 5'-Deoxyadenosine + L-Methionine + Formate + CO (R03472, EC 4.1.99.17). Catalysed by phosphomethylpyrimidine synthase: thiC (CCOY_03365).
(7) 4-Amino-2-methyl-5-(phosphooxymethyl)pyrimidine <=> 4-Amino-5-hydroxymethyl-2-methylpyrimidine diphosphate. ATP + 4-Amino-2-methyl-5-(phosphooxymethyl)pyrimidine <=> ADP + 4-Amino-5-hydroxymethyl-2-methylpyrimidine diphosphate (R04509, EC 2.7.4.7). Catalysed by hydroxymethylpyrimidine/phosphomethylpyrimidine kinase: thiD (CCOY_02025).
(8) 4-Amino-5-hydroxymethyl-2-methylpyrimidine diphosphate + 2-(2-Carboxy-4-methylthiazol-5-yl)ethyl phosphate <=> Thiamin monophosphate. 4-Amino-5-hydroxymethyl-2-methylpyrimidine diphosphate + 2-(2-Carboxy-4-methylthiazol-5-yl)ethyl phosphate <=> Thiamin monophosphate + Diphosphate + CO2 (R10712, EC 2.5.1.3). Catalysed by thiamine-phosphate pyrophosphorylase: thiE (CCOY_03305).
(9) Thiamin monophosphate <=> Thiamin diphosphate. ATP + Thiamin monophosphate <=> ADP + Thiamin diphosphate (R00617, EC 2.7.4.16). Catalysed by thiamine-monophosphate kinase: thiL (CCOY_05850).

## Fatty acid biosynthesis, initiation (module M00082, partly present)
(1) Acetyl-CoA <=> Malonyl-CoA. ATP + Acetyl-CoA + HCO3- <=> ADP + Orthophosphate + Malonyl-CoA (R00742, EC 6.4.1.2). Catalysed by acetyl-CoA/propionyl-CoA/long-chain acyl-CoA carboxylase, biotin carboxylase, biotin carboxyl carrier protein: accA1, accA2, accC.
(2) Malonyl-CoA <=> Malonyl-[acyl-carrier protein]. Malonyl-CoA + Acyl-carrier protein <=> CoA + Malonyl-[acyl-carrier protein] (R01626, EC 2.3.1.-). Catalysed by fatty acid synthase, bacteria type: ppsA1.
(3) From the substrate of step 1: Acetyl-CoA <=> Acetyl-[acyl-carrier protein]. Acetyl-CoA + Acyl-carrier protein <=> CoA + Acetyl-[acyl-carrier protein] (R01624, EC 2.3.1.-). Catalysed by fatty acid synthase, bacteria type: ppsA1.
(4) Acetyl-[acyl-carrier protein] + Malonyl-[acyl-carrier protein] <=> Acetoacetyl-[acp]. Reaction R04355 (ppsA1), as in step 1 of module M00083.

## Adenine ribonucleotide degradation, AMP => Urate (module M00958, partly present)
(1) AMP <=> IMP. Reaction R00181. No gene is listed for this step.
(2) IMP <=> Inosine. IMP + H2O <=> Inosine + Orthophosphate (R01126, EC 3.1.3.5). Catalysed by 5'-nucleotidase: nagD (CCOY_08650).
(3) From the substrate of step 1: AMP <=> Adenosine. AMP + H2O <=> Adenosine + Orthophosphate (R00183, EC 3.1.3.5). Catalysed by 5'-nucleotidase: nagD.
(4) Adenosine <=> Inosine. Adenosine + H2O <=> Inosine + Ammonia (R01560, EC 3.5.4.4). Catalysed by purine-nucleoside/S-methyl-5'-thioadenosine phosphorylase / adenosine deaminase: yfiH (CCOY_08185).
(5) Inosine <=> Hypoxanthine. Inosine + Orthophosphate <=> Hypoxanthine + alpha-D-Ribose 1-phosphate (R01863, EC 2.4.2.1). Catalysed by purine-nucleoside/S-methyl-5'-thioadenosine phosphorylase / adenosine deaminase: yfiH.
(6) Hypoxanthine <=> Xanthine. Reaction R01768 or R01769. No gene is listed for this step.
(7) Xanthine <=> Urate. Reaction R02103 or R02107. No gene is listed for this step.

## Phenylalanine biosynthesis, chorismate => phenylpyruvate => phenylalanine (module M00024, partly present)
(1) Chorismate <=> Prephenate (R01715, EC 5.4.99.5). Catalysed by chorismate mutase: CCOY_03960.
(2) Prephenate <=> Phenylpyruvate. Prephenate <=> Phenylpyruvate + H2O + CO2 (R01373, EC 4.2.1.51). Catalysed by prephenate dehydratase: pheA (CCOY_11300).
(3) Phenylpyruvate <=> L-Phenylalanine. L-Phenylalanine + 2-Oxoglutarate <=> Phenylpyruvate + L-Glutamate (R00694, EC 2.6.1.9). Catalysed by histidinol-phosphate aminotransferase: pat (CCOY_04410).

## Tyrosine biosynthesis, chorismate => HPP => tyrosine (module M00025, partly present)
(1) Chorismate <=> Prephenate. Reaction R01715 (CCOY_03960), as in step 1 of module M00024.
(2) Prephenate <=> 3-(4-Hydroxyphenyl)pyruvate. Prephenate + NAD+ <=> 3-(4-Hydroxyphenyl)pyruvate + CO2 + NADH + H+ (R01728, EC 1.3.1.12). Catalysed by prephenate dehydrogenase: CCOY_00570.
(3) 3-(4-Hydroxyphenyl)pyruvate <=> L-Tyrosine. L-Tyrosine + 2-Oxoglutarate <=> 3-(4-Hydroxyphenyl)pyruvate + L-Glutamate (R00734, EC 2.6.1.9). Catalysed by histidinol-phosphate aminotransferase: pat.

## C10-C20 isoprenoid biosynthesis, bacteria (module M00364, partly present)
(1) Dimethylallyl diphosphate + Isopentenyl diphosphate <=> Geranyl diphosphate. Dimethylallyl diphosphate + Isopentenyl diphosphate <=> Diphosphate + Geranyl diphosphate (R01658, EC 2.5.1.1). Catalysed by geranylgeranyl diphosphate synthase, type I: CCOY_08270.
(2) Geranyl diphosphate + Isopentenyl diphosphate <=> trans,trans-Farnesyl diphosphate. Geranyl diphosphate + Isopentenyl diphosphate <=> Diphosphate + trans,trans-Farnesyl diphosphate (R02003, EC 2.5.1.10). Catalysed by geranylgeranyl diphosphate synthase, type I: CCOY_08270.
(3) trans,trans-Farnesyl diphosphate + Isopentenyl diphosphate <=> Geranylgeranyl diphosphate. trans,trans-Farnesyl diphosphate + Isopentenyl diphosphate <=> Diphosphate + Geranylgeranyl diphosphate (R02061, EC 2.5.1.29). Catalysed by geranylgeranyl diphosphate synthase, type I: CCOY_08270.

## Pyrimidine ribonucleotide biosynthesis, UMP => UDP/UTP,CDP/CTP (module M00052, partly present)
(1) UMP <=> UDP. ATP + UMP <=> ADP + UDP (R00158, EC 2.7.4.22). Catalysed by uridylate kinase: pyrH (CCOY_07790).
(2) UDP <=> UTP. ATP + UDP <=> ADP + UTP (R00156, EC 2.7.4.6). Catalysed by nucleoside-diphosphate kinase: ndk.
(3) UTP <=> CTP. Reaction R00571 or R00573. No gene is listed for this step.
(4) CTP <=> CDP. ATP + CDP <=> ADP + CTP (R00570, EC 2.7.4.6). Catalysed by nucleoside-diphosphate kinase: ndk.

## Assimilatory sulfate reduction, sulfate => H2S (module M00176, partly present)
(1) Sulfate <=> Adenylyl sulfate. ATP + Sulfate <=> Diphosphate + Adenylyl sulfate (R00529, EC 2.7.7.4). Catalysed by sulfate adenylyltransferase subunit 1: cysNC (CCOY_10865); sulfate adenylyltransferase subunit 2: cysD (CCOY_10870).
(2) Adenylyl sulfate <=> 3'-Phosphoadenylyl sulfate. Reaction R00509. No gene is listed for this step.
(3) 3'-Phosphoadenylyl sulfate <=> Sulfite. Thioredoxin + 3'-Phosphoadenylyl sulfate <=> Thioredoxin disulfide + Sulfite + Adenosine 3',5'-bisphosphate (R02021, EC 1.8.4.8). Catalysed by phosphoadenosine phosphosulfate reductase: cysH (CCOY_10875).
(4) Sulfite <=> Hydrogen sulfide. Hydrogen sulfide + 6 Oxidized ferredoxin + 3 H2O <=> Sulfite + 6 Reduced ferredoxin + 6 H+ (R00859, EC 1.8.7.1). Catalysed by sulfite reductase (ferredoxin): sir (CCOY_10885).

## Isoleucine biosynthesis, pyruvate => 2-oxobutanoate (module M00535, partly present)
(1) Pyruvate <=> (R)-2-Methylmalate. Reaction R07399. No gene is listed for this step.
(2) (R)-2-Methylmalate <=> 2-Methylmaleate. (R)-2-Methylmalate <=> 2-Methylmaleate + H2O (R03896, EC 4.2.1.35). Catalysed by 3-isopropylmalate/(R)-2-methylmalate dehydratase large subunit: leuC; 3-isopropylmalate/(R)-2-methylmalate dehydratase small subunit: leuD.
(3) 2-Methylmaleate <=> D-erythro-3-Methylmalate. 2-Methylmaleate + H2O <=> D-erythro-3-Methylmalate (R03898, EC 4.2.1.35). Catalysed by 3-isopropylmalate/(R)-2-methylmalate dehydratase large subunit: leuC; 3-isopropylmalate/(R)-2-methylmalate dehydratase small subunit: leuD.
(4) D-erythro-3-Methylmalate <=> 2-Oxobutanoate. 2-Oxobutanoate + CO2 + NADH + H+ <=> D-erythro-3-Methylmalate + NAD+ (R00994, EC 1.1.1.85). Catalysed by 3-isopropylmalate dehydrogenase: leuB.

## Trehalose biosynthesis, D-glucose-1P => trehalose (module M00565, partly present)
(1) D-Glucose 1-phosphate <=> ADP-glucose. ATP + D-Glucose 1-phosphate <=> Diphosphate + ADP-glucose (R00948, EC 2.7.7.27). Catalysed by glucose-1-phosphate adenylyltransferase: glgC (CCOY_05005).
(2) ADP-glucose <=> Amylose. Reaction R02421. No gene is listed for this step.
(3) Amylose <=> Starch (R02110, EC 2.4.1.18). Catalysed by 1,4-alpha-glucan branching enzyme: glgB (CCOY_05460).
(4) Starch <=> Maltodextrin. Starch + n H2O <=> (n+1) Maltodextrin (R11261, EC 3.2.1.68). Catalysed by isoamylase: glgX (CCOY_08045).
(5) Maltodextrin <=> 1-alpha-D-[(1->4)-alpha-D-Glucosyl](n-1)-alpha-D-glucopyranoside. Reaction R01824. No gene is listed for this step.
(6) 1-alpha-D-[(1->4)-alpha-D-Glucosyl](n-1)-alpha-D-glucopyranoside <=> alpha,alpha-Trehalose. Reaction R11256. No gene is listed for this step.

## Cysteine biosynthesis, methionine => cysteine (module M00609, partly present)
(1) L-Methionine <=> S-Adenosyl-L-methionine. Orthophosphate + Diphosphate + S-Adenosyl-L-methionine <=> ATP + L-Methionine + H2O (R00177, EC 2.5.1.6). Catalysed by S-adenosylmethionine synthetase: metK1 (CCOY_06855).
(2) S-Adenosyl-L-methionine <=> S-Adenosyl-L-homocysteine. Reaction R10404. No gene is listed for this step.
(3) S-Adenosyl-L-homocysteine <=> S-Ribosyl-L-homocysteine. S-Adenosyl-L-homocysteine + H2O <=> S-Ribosyl-L-homocysteine + Adenine (R00194, EC 3.2.2.9). Catalysed by adenosylhomocysteine nucleosidase: mtnN (CCOY_10850).
(4) S-Ribosyl-L-homocysteine <=> L-Homocysteine. S-Ribosyl-L-homocysteine <=> (S)-4,5-Dihydroxypentane-2,3-dione + L-Homocysteine (R01291, EC 4.4.1.21). Catalysed by S-ribosylhomocysteine lyase: luxS (CCOY_04490).
(5) L-Homocysteine <=> L-Cystathionine. Reaction R10305. No gene is listed for this step.
(6) L-Cystathionine <=> L-Cysteine. Reaction R01001. No gene is listed for this step.

## Thiamine salvage pathway, HMP/HET => TMP (module M00899, partly present)
(1) 5-(2-Hydroxyethyl)-4-methylthiazole <=> 4-Methyl-5-(2-phosphooxyethyl)thiazole. Reaction R04448. No gene is listed for this step.
(2) New starting compound: 4-Amino-5-hydroxymethyl-2-methylpyrimidine <=> 4-Amino-2-methyl-5-(phosphooxymethyl)pyrimidine. ATP + 4-Amino-5-hydroxymethyl-2-methylpyrimidine <=> ADP + 4-Amino-2-methyl-5-(phosphooxymethyl)pyrimidine (R03471, EC 2.7.1.49). Catalysed by hydroxymethylpyrimidine/phosphomethylpyrimidine kinase: thiD.
(3) 4-Amino-2-methyl-5-(phosphooxymethyl)pyrimidine <=> 4-Amino-5-hydroxymethyl-2-methylpyrimidine diphosphate. Reaction R04509 (thiD), as in step 7 of module M00895.
(4) 4-Amino-5-hydroxymethyl-2-methylpyrimidine diphosphate + 4-Methyl-5-(2-phosphooxyethyl)thiazole <=> Thiamin monophosphate. 4-Amino-5-hydroxymethyl-2-methylpyrimidine diphosphate + 4-Methyl-5-(2-phosphooxyethyl)thiazole <=> Diphosphate + Thiamin monophosphate (R03223, EC 2.5.1.3). Catalysed by thiamine-phosphate pyrophosphorylase: thiE.

## Glycogen degradation, glycogen => glucose-6P (module M00855, partly present)
(1) Starch <=> D-Glucose 1-phosphate. Starch + Orthophosphate <=> Amylose + D-Glucose 1-phosphate (R02111, EC 2.4.1.1). Catalysed by glycogen phosphorylase: malP (CCOY_07965); 4-alpha-glucanotransferase: malQ (CCOY_09120).
(2) D-Glucose 1-phosphate <=> D-Glucose 6-phosphate (R08639, EC 5.4.2.2). Catalysed by phosphoglucomutase: pgm.

## Guanine ribonucleotide degradation, GMP => Urate (module M00959, partly present)
(1) GMP <=> Guanosine. GMP + H2O <=> Guanosine + Orthophosphate (R01227, EC 3.1.3.5). Catalysed by 5'-nucleotidase: nagD.
(2) Guanosine <=> Guanine. Guanosine + Orthophosphate <=> Guanine + alpha-D-Ribose 1-phosphate (R02147, EC 2.4.2.1). Catalysed by purine-nucleoside/S-methyl-5'-thioadenosine phosphorylase / adenosine deaminase: yfiH.
(3) Guanine <=> Xanthine. Reaction R01676. No gene is listed for this step.
(4) Xanthine <=> Urate. Reaction R02103 or R02107. No gene is listed for this step.

## Further reactions
- Propenoyl-CoA <=> Propanoyl-CoA. Propanoyl-CoA + NADP+ <=> Propenoyl-CoA + NADPH + H+ (R00919, EC 1.3.1.-). Catalysed by acrylyl-CoA reductase (NADPH): acuI (CCOY_11740).
- Propanoyl-CoA <=> (S)-Methylmalonyl-CoA. ATP + Propanoyl-CoA + HCO3- <=> ADP + Orthophosphate + (S)-Methylmalonyl-CoA (R01859, EC 6.4.1.3). Catalysed by acetyl-CoA/propionyl-CoA/long-chain acyl-CoA carboxylase, biotin carboxylase, biotin carboxyl carrier protein: accA1, accA2, accC; propionyl-CoA/long-chain acyl-CoA carboxylase carboxyl transferase subunit: accD1, accD2; acyl-CoA carboxylase epsilon subunit: CCOY_02755.
- 2-Oxoglutarate <=> L-Glutamate. L-Glutamate + NADP+ + H2O <=> 2-Oxoglutarate + Ammonia + NADPH + H+ (R00248, EC 1.4.1.4). Catalysed by glutamate dehydrogenase (NADP+): gdhA (CCOY_07940).
- D-Erythrose 4-phosphate + Glycerone phosphate <=> Sedoheptulose 1,7-bisphosphate. Sedoheptulose 1,7-bisphosphate <=> Glycerone phosphate + D-Erythrose 4-phosphate (R01829, EC 4.1.2.13). Catalysed by fructose-bisphosphate aldolase, class II: fba.
- 5'-Methylthioadenosine <=> 5-Methylthio-D-ribose. 5'-Methylthioadenosine + H2O <=> Adenine + 5-Methylthio-D-ribose (R01401, EC 3.2.2.9). Catalysed by adenosylhomocysteine nucleosidase: mtnN.
- 5'-Methylthioadenosine <=> S-Methyl-5-thio-D-ribose 1-phosphate. 5'-Methylthioadenosine + Orthophosphate <=> Adenine + S-Methyl-5-thio-D-ribose 1-phosphate (R01402, EC 2.4.2.28). Catalysed by purine-nucleoside/S-methyl-5'-thioadenosine phosphorylase / adenosine deaminase: yfiH.
- Uroporphyrinogen III <=> Precorrin 2. 2 S-Adenosyl-L-methionine + Uroporphyrinogen III <=> 2 S-Adenosyl-L-homocysteine + Precorrin 2 (R03194, EC 2.1.1.107). Catalysed by uroporphyrin-III C-methyltransferase: sumT (CCOY_07705); uroporphyrinogen III methyltransferase / synthase: cysG.
- Sirohydrochlorin <=> Cobalt-sirohydrochlorin. Sirohydrochlorin + Cobalt ion <=> Cobalt-sirohydrochlorin + 2 H+ (R05807, EC 4.99.1.3). Catalysed by sirohydrochlorin cobaltochelatase: CCOY_10860.
- Dolichyl phosphate D-mannose + [Protein]-L-serine <=> (Man)1 (Ser/Thr)1. Dolichyl phosphate D-mannose + [Protein]-L-serine <=> Dolichyl phosphate + G13027 (R07620, EC 2.4.1.109). Catalysed by dolichyl-phosphate-mannose-protein mannosyltransferase: pmt (CCOY_04150).
- 5-Oxopentanoate <=> Glutarate. 5-Oxopentanoate + NAD+ + H2O <=> Glutarate + NADH + H+ (R02401, EC 1.2.1.20). Catalysed by succinate-semialdehyde dehydrogenase / glutarate-semialdehyde dehydrogenase: gabD1 (CCOY_07575), gabD2 (CCOY_08655).
- Glutaryl-CoA <=> Crotonoyl-CoA. Glutaryl-CoA + Electron-transferring flavoprotein <=> Crotonoyl-CoA + Reduced electron-transferring flavoprotein + CO2 (R02488, EC 1.3.8.6). Catalysed by glutaryl-CoA dehydrogenase: acdA (CCOY_11345).
